One subsystem of Andres (Talon-Jost/SynCom), a genome-scale metabolic model of an organism or community that the file does not name: 19 reactions and 1 gene.

reaction | equation | compartment | EC | gene rule | PMID
Succinyl-CoA:acetyl-CoA C-acyltransferase | CoA + 3-Oxoadipyl-CoA → Acetyl-CoA + Succinyl-CoA | cytosol | 2.3.1.16 | gnl_DSMZ_unitig_0_quiver_consensus_3199167_3200423 | -
acetyl-CoA:propanoyl-CoA 2-C-acetyltransferase | Acetyl-CoA + Propionyl-CoA ⇌ CoA + 2-Methylacetoacetyl-CoA | cytosol | 2.3.1.16 | gnl_DSMZ_unitig_0_quiver_consensus_3199167_3200423 | -
butanoyl-CoA:acetyl-CoA C-butanoyltransferase | Acetyl-CoA + Butyryl-CoA ⇌ CoA + 3-Oxohexanoyl-CoA | cytosol | 2.3.1.16 | gnl_DSMZ_unitig_0_quiver_consensus_3199167_3200423 | -
Octanoyl-CoA:acetyl-CoA C-acyltransferase | Acetyl-CoA + Octanoyl-CoA ⇌ CoA + 3-Oxodecanoyl-CoA | cytosol | 2.3.1.16 | gnl_DSMZ_unitig_0_quiver_consensus_3199167_3200423 | -
myristoyl-CoA:acetylCoA C-myristoyltransferase | Acetyl-CoA + Myristoyl-CoA ⇌ CoA + 3-Oxopalmitoyl-CoA | cytosol | 2.3.1.16 | gnl_DSMZ_unitig_0_quiver_consensus_3199167_3200423 | -
Decanoyl-CoA:acetyl-CoA C-acyltransferase | Acetyl-CoA + Decanoyl-CoA ⇌ CoA + 3-Oxododecanoyl-CoA | cytosol | 2.3.1.16 | gnl_DSMZ_unitig_0_quiver_consensus_3199167_3200423 | -
Hexanoyl-CoA:acetyl-CoA C-acyltransferase | Acetyl-CoA + Hexanoyl-CoA ⇌ CoA + 3-Oxooctanoyl-CoA | cytosol | 2.3.1.16 | gnl_DSMZ_unitig_0_quiver_consensus_3199167_3200423 | -
rxn03796 | CoA + Benzoyl acetyl-CoA ⇌ H+ + Acetyl-CoA + Benzoyl-CoA | cytosol | 2.3.1.16 | gnl_DSMZ_unitig_0_quiver_consensus_3199167_3200423 | -
Acyl-CoA:acetyl-CoA C-acyltransferase | Acetyl-CoA + Acyl-CoA ⇌ CoA + 3-Oxoacyl-CoA | cytosol | 2.3.1.16 | gnl_DSMZ_unitig_0_quiver_consensus_3199167_3200423 | -
Lauroyl-CoA:acetyl-CoA C-acyltransferase | Acetyl-CoA + Lauroyl-CoA ⇌ CoA + 3-Oxotetradecanoyl-CoA | cytosol | 2.3.1.16 | gnl_DSMZ_unitig_0_quiver_consensus_3199167_3200423 | -
rxn07681 | Acetyl-CoA + OPC6-CoA ⇌ CoA + 3-Oxo-OPC8-CoA | cytosol | 2.3.1.16 | gnl_DSMZ_unitig_0_quiver_consensus_3199167_3200423 | -
rxn07685 | Acetyl-CoA + OPC4-CoA ⇌ CoA + 3-Oxo-OPC6-CoA | cytosol | 2.3.1.16 | gnl_DSMZ_unitig_0_quiver_consensus_3199167_3200423 | -
rxn07689 | Acetyl-CoA + (+)-7-Isojasmonic acid CoA ⇌ CoA + 3-Oxo-OPC4-CoA | cytosol | 2.3.1.16 | gnl_DSMZ_unitig_0_quiver_consensus_3199167_3200423 | -
rxn07727 | Acetyl-CoA + (4Z,7Z,10Z,13Z,16Z,19Z)-Docosahexaenoyl-CoA ⇌ CoA + (6Z,9Z,12Z,15Z,18Z,21Z)-3-Oxotetracosahexa-6,9,12,15,18,21-enoyl-CoA | cytosol | 2.3.1.16 | gnl_DSMZ_unitig_0_quiver_consensus_3199167_3200423 | -
rxn07743 | Acetyl-CoA + (4Z,7Z,10Z,13Z,16Z)-Docosapentaenoyl-CoA ⇌ CoA + (6Z,9Z,12Z,15Z,18Z)-3-Oxotetracosapenta-6,9,12,15,18-enoyl-CoA | cytosol | 2.3.1.16 | gnl_DSMZ_unitig_0_quiver_consensus_3199167_3200423 | -
7-methyl-3-oxo-6-octenoyl-CoA:acetyl-CoA C-acyltransferase | CoA + 7-Methyl-3-oxo-6-octenoyl-CoA ⇌ Acetyl-CoA + 5-Methylhex-4-enoyl-CoA | cytosol | 2.3.1.16 | gnl_DSMZ_unitig_0_quiver_consensus_3199167_3200423 | -
3-methylcrotonyl-CoA:acetyl-CoA C-acyltransferase | CoA + 5-Methyl-3-oxo-4-hexenoyl-CoA ⇌ H+ + Acetyl-CoA + Dimethylacryloyl-CoA | cytosol | 2.3.1.16 | gnl_DSMZ_unitig_0_quiver_consensus_3199167_3200423 | -
acetyl-CoA C-acyltransferase, putative / 3-ketoacyl-CoA thiolase, putative | CoA + 3alpha,7alpha-Dihydroxy-5beta-24-oxocholestanoyl-CoA → Propionyl-CoA + Chenodeoxyglycocholoyl-CoA | cytosol | 2.3.1.16 | gnl_DSMZ_unitig_0_quiver_consensus_3199167_3200423 | -
3-ketoacyl-CoA thiolase | CoA + 3-Oxostearoyl-CoA → H+ + Acetyl-CoA + Palmitoyl-CoA | cytosol | 2.3.1.16 | gnl_DSMZ_unitig_0_quiver_consensus_3199167_3200423 | -

Subsystem: 4-ethylphenol degradation (anaerobic)